Naphthalene degradation in Staphylococcus lugdunensis N920143
Subsystem of AGORA2 Staphylococcus lugdunensis N920143, a genome-scale metabolic model of Staphylococcus lugdunensis N920143, version 2.01. It holds 3 reactions and 1 gene.

- 4-Hydroxymethylsalicylate + 2 H+ + NADH + O2 => 4-Hydroxymethylcatechol + CO2 + H2O + NAD+ in the cytosol. salicylate,NADH:oxygen oxidoreductase (EC 1.14.13.1), encoded by SLUG_RS00680.
- 2 H+ + m-Cresotic acid + NADH + O2 => 4-Methylcatechol + CO2 + H2O + NAD+ in the cytosol. salicylate,NADH:oxygen oxidoreductase (EC 1.14.13.1), encoded by SLUG_RS00680.
- 3-Methylsalicylate + 2 H+ + NADH + O2 => 3-Methylcatechol + CO2 + H2O + NAD+ in the cytosol. salicylate,NADH:oxygen oxidoreductase (EC 1.14.13.1), encoded by SLUG_RS00680.